AGORA2 Escherichia coli 94 0618: Lysine metabolism
Organism: Escherichia coli 94 0618
21 reactions and 22 genes.

reaction | equation | compartment | EC | gene rule | PMID
Lysine biosynthesis AAA pathway 2/AcetylCoA to Lysine | N2-Acetyl-L-aminoadipyl-delta-phosphate + NADPH → N2-Acetyl-L-aminoadipate semialdehyde + NADP+ + phosphate | cytosol | - | WP_000799956.1 or BD84_RS05135 | -
N2-(D-1-carboxylethyl)-L-lysine:NADP+ oxidoreductase (L-lysine-forming) | H2O + Lysopine + NADP+ ⇌ H+ + L-lysine + NADPH + Pyruvate | cytosol | - | BD84_RS22220 or WP_001301911.1 | -
Lysine 2,3-aminomutase (EC 5.4.3.2) | L-lysine ⇌ (3S)-3,6-Diaminohexanoate | cytosol | 5.4.3.2 | BD84_RS01225 | -
lysine decarboxylase | H+ + L-lysine → 1,5-Diaminopentane + CO2 | cytosol | 4.1.1.18 | (WP_001295380.1 or WP_000978640.1) or BD84_RS01300 or BD84_RS23385 | -
Cadaverine aminotranferase | 1,5-Diaminopentane + 2-Oxoglutarate → L-glutamate + H2O + H+ + Piperideine | cytosol | - | - | -
5-aminopentanoate:2-oxoglutarate aminotransferase | 5-Aminopentanoate + 2-Oxoglutarate ⇌ L-glutamate + 5-Oxopentanoate | cytosol | 2.6.1.48 | - | -
succinyldiaminopimelate transaminase | 2-Oxoglutarate + N-Succinyl-LL-2,6-diaminoheptanedioate ⇌ L-glutamate + N-Succinyl-2-L-amino-6-oxoheptanedioate | cytosol | 2.6.1.17 | 1005405.3.4130_8.peg | -
glutarate-semialdehyde:NAD+ oxidoreductase | H2O + NAD+ + 5-Oxopentanoate ⇌ Glutarate + 2 H+ + NADH | cytosol | 1.2.1.20 | - | -
glutaryl-CoA synthetase | ATP + CoA + Glutarate → ADP + glutaryl-CoA(5-) + phosphate | cytosol | 6.2.1.6 | - | -
Piperideine dehydrogenase | 2 H2O + NAD+ + Piperideine → 5-Aminopentanoate + H+ + NADH | cytosol | 1.5.1 | - | -
Lysine racemase | L-lysine ⇌ D-lysine | cytosol | - | BD84_RS10385 or BD84_RS02745 | -
D-2,6-Diaminohexanoic acid 5,6-aminomutase | D-lysine ⇌ 2,5-Diaminohexanoate | cytosol | - | WP_000045277.1 | -
4-hydroxy-tetrahydrodipicolinate synthase | L-Aspartate 4-semialdehyde + Pyruvate ⇌ 4-hydroxy-tetrahydrodipicolinate + H2O + H+ | cytosol | - | 1005405.3.3227.peg | -
4-hydroxy-tetrahydrodipicolinate reductase | 4-hydroxy-tetrahydrodipicolinate + H+ + NADH ⇌ H2O + NAD+ + 2,3,4,5-Tetrahydrodipicolinate | cytosol | - | 1005405.3.118.peg | -
tetrahydrodipicolinate succinylase | H2O + Succinyl-CoA + 2,3,4,5-Tetrahydrodipicolinate → CoA + N-Succinyl-2-L-amino-6-oxoheptanedioate | cytosol | 2.3.1.117 | 1005405.3.259.peg | -
N-acetyl-L,L-diaminopimelate deacetylase | H2O + N6-Acetyl-LL-2,6-diaminoheptanedioate ⇌ LL-2,6-Diaminoheptanedioate + Acetate | cytosol | 3.5.1.47 | 1005405.3.4690_17.peg | -
diaminopimelate epimerase | LL-2,6-Diaminoheptanedioate ⇌ meso-2,6-Diaminoheptanedioate | cytosol | 5.1.1.7 | WP_001160654.1 or BD84_RS02925 | -
diaminopimelate decarboxylase | meso-2,6-Diaminoheptanedioate + H+ → CO2 + L-lysine | cytosol | 4.1.1.20 | 1005405.3.2869_21.peg | -
HMR 6975 | S-Adenosyl-L-methionine + Peptidyl-L-lysine → Protein N6-Methyl-L-Lysine + S-Adenosyl-L-homocysteine | cytosol | 2.1.1.43 | BD84_RS10925 | -
S-Adenosyl-L-Methionine:Cytochrome-C-L-Lysine N6-Methyltransferase | Protein N6-Methyl-L-Lysine + S-Adenosyl-L-methionine → Protein N6,N6-dimethyl-L-lysine + S-Adenosyl-L-homocysteine | cytosol | 2.1.1.43 | BD84_RS10925 | -
succinyl-diaminopimelate desuccinylase | H2O + N-Succinyl-LL-2,6-diaminoheptanedioate → LL-2,6-Diaminoheptanedioate + Succinate | cytosol | 3.5.1.18 | 1005405.3.3220.peg | -

Genes: 1005405.3.118.peg, 1005405.3.3227.peg, WP_000799956.1, BD84_RS05135, BD84_RS22220, WP_001301911.1, WP_000045277.1, 1005405.3.4690_17.peg, 1005405.3.2869_21.peg, WP_001160654.1, BD84_RS02925, BD84_RS10925, BD84_RS01225, WP_001295380.1, WP_000978640.1, BD84_RS01300, BD84_RS23385, BD84_RS10385, BD84_RS02745, 1005405.3.3220.peg, 1005405.3.4130_8.peg, 1005405.3.259.peg